One subsystem of AGORA2 Enterococcus faecalis B2867, a genome-scale metabolic model of Enterococcus faecalis B2867, version 2.01: 174 reactions and 182 genes (part 2 of 2).

reaction | equation | compartment | EC | gene rule | PMID
Glycyl-L-phenylalanine transport via ABC system | ATP [cytosol] + Glycylphenylalanine [extracellular space] + H2O [cytosol] → ADP [cytosol] + Glycylphenylalanine [cytosol] + H+ [cytosol] + phosphate [cytosol] | several | - | (SOS_RS17125 or SOS_RS06415) or (SOS_RS06405 or SOS_RS17115) or (SOS_RS06410 or SOS_RS17130) or (SOS_RS18070 or SOS_RS10735 or SOS_RS18695 or SOS_RS16995 or SOS_RS17110 or SOS_RS05935 or SOS_RS18145 or SOS_RS18080 or SOS_RS09425 or SOS_RS16800 or SOS_RS06390 or SOS_RS07220 or SOS_RS14745) | -
Glycyl-L-proline transport via ABC system | ATP [cytosol] + Glycylproline [extracellular space] + H2O [cytosol] → ADP [cytosol] + Glycylproline [cytosol] + H+ [cytosol] + phosphate [cytosol] | several | - | (SOS_RS17125 or SOS_RS06415) or (SOS_RS17115 or SOS_RS06405) or (SOS_RS06410 or SOS_RS17130) or (SOS_RS14745 or SOS_RS07220 or SOS_RS06390 or SOS_RS16800 or SOS_RS09425 or SOS_RS18080 or SOS_RS18145 or SOS_RS05935 or SOS_RS17110 or SOS_RS18695 or SOS_RS16995 or SOS_RS10735 or SOS_RS18070) | -
Glycyl-L-tyrosine transport via ABC system | ATP [cytosol] + Glycyl-L-tyrosine [extracellular space] + H2O [cytosol] → ADP [cytosol] + Glycyl-L-tyrosine [cytosol] + H+ [cytosol] + phosphate [cytosol] | several | - | (SOS_RS17125 or SOS_RS06415) or (SOS_RS06405 or SOS_RS17115) or (SOS_RS17130 or SOS_RS06410) or (SOS_RS06390 or SOS_RS14745 or SOS_RS07220 or SOS_RS09425 or SOS_RS16800 or SOS_RS18080 or SOS_RS10735 or SOS_RS18145 or SOS_RS05935 or SOS_RS16995 or SOS_RS18695 or SOS_RS17110 or SOS_RS18070) | -
Glycine Reversible Transport via Proton Symport | Glycine [extracellular space] + H+ [extracellular space] ⇌ Glycine [cytosol] + H+ [cytosol] | several | - | 1157393.3.1149_7.peg | -
guanine transport in via proton symport | Guanine [extracellular space] + H+ [extracellular space] → Guanine [cytosol] + H+ [cytosol] | several | - | - | -
H2O Transport via Diffusion | H2O [extracellular space] ⇌ H2O [cytosol] | several | - | - | -
Heme transport via ABC system | ATP [cytosol] + H2O [cytosol] + Protoheme [extracellular space] → ADP [cytosol] + H+ [cytosol] + Protoheme [cytosol] + phosphate [cytosol] | several | 3.6.3.41 | - | -
Mercury (Hg+2) ABC transporter | ATP [cytosol] + H2O [cytosol] + Hg2+ [cytosol] → ADP [cytosol] + H+ [cytosol] + Hg2+ [extracellular space] + phosphate [cytosol] | several | - | SOS_RS14285 or SOS_RS05710 or SOS_RS08880 or SOS_RS06235 | -
L-histidine reversible transport via proton symport | H+ [extracellular space] + L-histidine [extracellular space] ⇌ H+ [cytosol] + L-histidine [cytosol] | several | - | - | -
Hydroxymethylpyrimidine transport via ABC | 4-Amino-5-hydroxymethyl-2-methylpyrimidine [extracellular space] + ATP [cytosol] + H2O [cytosol] → 4-Amino-5-hydroxymethyl-2-methylpyrimidine [cytosol] + ADP [cytosol] + H+ [cytosol] + phosphate [cytosol] | several | - | 1157393.3.1975.peg | -
Hypoxanthine Transport | Hypoxanthine [extracellular space] ⇌ Hypoxanthine [cytosol] | several | - | SOS_RS16085 or SOS_RS07050 | -
L-isoleucine reversible transport via proton symport | H+ [extracellular space] + L-isoleucine [extracellular space] ⇌ H+ [cytosol] + L-isoleucine [cytosol] | several | - | SOS_RS19320 | -
Lactulose transport via proton symport | H+ [extracellular space] + Lactulose [extracellular space] ⇌ H+ [cytosol] + Lactulose [cytosol] | several | - | - | -
lactose transport via ABC system (import) | ATP [cytosol] + H2O [cytosol] + Lactose [extracellular space] → ADP [cytosol] + H+ [cytosol] + Lactose [cytosol] + phosphate [cytosol] | several | - | - | -
L-leucine reversible transport via proton symport | H+ [extracellular space] + L-leucine [extracellular space] ⇌ H+ [cytosol] + L-leucine [cytosol] | several | - | SOS_RS19320 | -
L-lysine reversible transport via proton symport | H+ [extracellular space] + L-lysine [extracellular space] ⇌ H+ [cytosol] + L-lysine [cytosol] | several | - | 1157393.3.240_25.peg | -
L-Lactate Reversible Transport via Proton Symport | H+ [extracellular space] + L-lactate [extracellular space] ⇌ H+ [cytosol] + L-lactate [cytosol] | several | - | - | -
maltohexaose transport via ABC system | ATP [cytosol] + H2O [cytosol] + Maltohexaose [extracellular space] → ADP [cytosol] + H+ [cytosol] + Maltohexaose [cytosol] + phosphate [cytosol] | several | - | SOS_RS08610 or SOS_RS08605 or SOS_RS08615 | -
Maltotriose transport via ABC system | ATP [cytosol] + H2O [cytosol] + maltotriose [extracellular space] → ADP [cytosol] + H+ [cytosol] + maltotriose [cytosol] + phosphate [cytosol] | several | 3.6.3 | unknown gene and SOS_RS08610 and SOS_RS08605 and SOS_RS08615 | -
maltose transport via ABC system | ATP [cytosol] + H2O [cytosol] + Maltose [extracellular space] → ADP [cytosol] + H+ [cytosol] + Maltose [cytosol] + phosphate [cytosol] | several | 3.6.3.19 | (SOS_RS12800 and SOS_RS12795 and SOS_RS12805) or SOS_RS06545 or (SOS_RS08610 and SOS_RS08605 and SOS_RS08615) | -
maltose transport via PEP:Pyr PTS | Maltose [extracellular space] + Phosphoenolpyruvate [cytosol] → Maltose 6-phosphate [cytosol] + Pyruvate [cytosol] | several | - | SOS_RS05485 and (SOS_RS06640 or SOS_RS18530) and (SOS_RS06640 or SOS_RS18530) and unknown gene | -
L-malate reversible transport via proton symport | H+ [extracellular space] + L-malate [extracellular space] ⇌ H+ [cytosol] + L-malate [cytosol] | several | - | - | -
mannose transport via ABC transporter | ATP [cytosol] + H2O [cytosol] + D-Mannose [extracellular space] → ADP [cytosol] + H+ [cytosol] + D-Mannose [cytosol] + phosphate [cytosol] | several | - | - | -
D-mannose transport via PEP:Pyr PTS | D-Mannose [extracellular space] + Phosphoenolpyruvate [cytosol] → D-Mannose 6-phosphate [cytosol] + Pyruvate [cytosol] | several | - | (SOS_RS18505 or SOS_RS11480 or SOS_RS16745 or SOS_RS17600) or ((SOS_RS11485 or SOS_RS16750 or SOS_RS17595 or SOS_RS18500) and SOS_RS05485 and (SOS_RS18495 or SOS_RS16755 or SOS_RS20775 or SOS_RS18490 or SOS_RS20450 or SOS_RS11490) and unknown gene and (SOS_RS18495 or SOS_RS16765 or SOS_RS11495)) | -
L-methionyl-L-alanine transport via ABC system | ATP [cytosol] + H2O [cytosol] + L-methionyl-L-alanine [extracellular space] → ADP [cytosol] + H+ [cytosol] + L-methionyl-L-alanine [cytosol] + phosphate [cytosol] | several | - | (SOS_RS17125 or SOS_RS06415) or (SOS_RS06405 or SOS_RS17115) or (SOS_RS17130 or SOS_RS06410) or (SOS_RS14745 or SOS_RS07220 or SOS_RS06390 or SOS_RS09425 or SOS_RS16800 or SOS_RS18080 or SOS_RS05935 or SOS_RS18145 or SOS_RS18695 or SOS_RS16995 or SOS_RS17110 or SOS_RS10735 or SOS_RS18070) | -
D-methionine transport via ABC system | ATP [cytosol] + H2O [cytosol] + D-Methionine [extracellular space] → ADP [cytosol] + H+ [cytosol] + D-Methionine [cytosol] + phosphate [cytosol] | several | - | unknown gene and (SOS_RS12105 or SOS_RS13855) and (SOS_RS17525 or SOS_RS12100 or SOS_RS13850) | -
L-methionine S-oxide transport via ABC system | ATP [cytosol] + H2O [cytosol] + L-Methionine Sulfoxide [extracellular space] → ADP [cytosol] + H+ [cytosol] + L-Methionine Sulfoxide [cytosol] + phosphate [cytosol] | several | - | (SOS_RS13850 or SOS_RS12100 or SOS_RS17525) and (SOS_RS13855 or SOS_RS12105) and unknown gene | -
L-methionine R-oxide transport via ABC system | ATP [cytosol] + H2O [cytosol] + L-methionine-R-sulfoxide [extracellular space] → ADP [cytosol] + H+ [cytosol] + L-methionine-R-sulfoxide [cytosol] + phosphate [cytosol] | several | - | unknown gene and (SOS_RS12105 or SOS_RS13855) and (SOS_RS13850 or SOS_RS17525 or SOS_RS12100) | -
L-methionine transport via ABC system | ATP [cytosol] + H2O [cytosol] + L-methionine [extracellular space] → ADP [cytosol] + H+ [cytosol] + L-methionine [cytosol] + phosphate [cytosol] | several | - | 1157393.3.2151_28.peg or 1157393.3.2153_26.peg or 1157393.3.3136_23.peg | -
Menaquinone Secretion/ Uptake (Menaquinone 8) | Menaquinone 8 [cytosol] ⇌ Menaquinone 8 [extracellular space] | several | - | - | -
mannitol transport via PEP:Pyr PTS | D-Mannitol [extracellular space] + Phosphoenolpyruvate [cytosol] → D-Mannitol 1-phosphate [cytosol] + Pyruvate [cytosol] | several | - | unknown gene and SOS_RS05485 and (SOS_RS20230 or SOS_RS20215) and (SOS_RS20225 or SOS_RS20205) and (SOS_RS20225 or SOS_RS20205) | -
manganese transport via ABC system | ATP [cytosol] + H2O [cytosol] + Mn2+ [extracellular space] → ADP [cytosol] + H+ [cytosol] + Mn2+ [cytosol] + phosphate [cytosol] | several | 3.6.3.35 | (SOS_RS04830 or SOS_RS12070) and unknown gene and (SOS_RS12080 or SOS_RS04840) and (SOS_RS04835 or SOS_RS12075) | -
manganese transport in via proton symport | H+ [extracellular space] + Mn2+ [extracellular space] → H+ [cytosol] + Mn2+ [cytosol] | several | - | SOS_RS11245 or SOS_RS07205 | -
Menaquinone 7 secretion | Menaquinone 7 [cytosol] → Menaquinone 7 [extracellular space] | several | - | - | -
Transport of Thf, Extracellular | 5-Methyltetrahydrofolate [cytosol] → 5-Methyltetrahydrofolate [extracellular space] | several | - | - | -
Nicotinic acid transport in via ABC transporter | ATP [cytosol] + H2O [cytosol] + Nicotinate [extracellular space] → ADP [cytosol] + H+ [cytosol] + Nicotinate [cytosol] + phosphate [cytosol] | several | - | 1157393.3.990.peg | -
Sodium Proton Antiporter (H:Na Is 1:1) | H+ [extracellular space] + Sodium [cytosol] ⇌ H+ [cytosol] + Sodium [extracellular space] | several | - | (SOS_RS09710 or SOS_RS19660) or ((SOS_RS19660 or SOS_RS09710) and unknown gene) | -
Transport of Ammonium ion | Ammonium [extracellular space] ⇌ Ammonium [cytosol] | several | 3.2.1.18 | - | -
NMN permease | NMN [extracellular space] → NMN [cytosol] | several | - | 1157393.3.802_8.peg | -
O2 transport in via diffusion | O2 [extracellular space] → O2 [cytosol] | several | - | - | -
Lead (Pb+2) ABC transporter | ATP [cytosol] + H2O [cytosol] + Lead [cytosol] → ADP [cytosol] + H+ [cytosol] + Lead [extracellular space] + phosphate [cytosol] | several | - | SOS_RS14285 or SOS_RS05710 or SOS_RS08880 or SOS_RS06235 | -
phosphate transport via ABC system | ATP [cytosol] + H2O [cytosol] + phosphate [extracellular space] → ADP [cytosol] + H+ [cytosol] + 2 phosphate [cytosol] | several | 3.6.3.27 | (SOS_RS10565 or SOS_RS10570) and SOS_RS10580 and SOS_RS10575 and (SOS_RS10325 or SOS_RS10585) | -
Transport of Orthophosphate | H+ [extracellular space] + phosphate [extracellular space] ⇌ H+ [cytosol] + phosphate [cytosol] | several | 3.2.1.18 | SOS_RS13595 | -
Pantothenate transport via ECF transporter | ATP [cytosol] + H2O [cytosol] + (R)-Pantothenate [extracellular space] → ADP [cytosol] + H+ [cytosol] + phosphate [cytosol] + (R)-Pantothenate [cytosol] | several | - | - | -
Diphosphate export via proton symport | H+ [cytosol] + Diphosphate [cytosol] → H+ [extracellular space] + Diphosphate [extracellular space] | several | - | SOS_RS13595 | -
L-proline transport via ABC system | ATP [cytosol] + H2O [cytosol] + L-proline [extracellular space] → ADP [cytosol] + H+ [cytosol] + phosphate [cytosol] + L-proline [cytosol] | several | - | SOS_RS05305 or SOS_RS05310 | -
Putrescine-ABC transport | ATP [cytosol] + H2O [cytosol] + Putrescine [extracellular space] → ADP [cytosol] + H+ [cytosol] + phosphate [cytosol] + Putrescine [cytosol] | several | 3.6.3.31 | unknown genes and (SOS_RS07995 or SOS_RS14410) and (SOS_RS07990 or SOS_RS14400) and unknown gene and (SOS_RS08000 or SOS_RS14395) and (SOS_RS14405 or SOS_RS07985) | -
Pyridoxamine transport via ECF transporter | ATP [cytosol] + H2O [cytosol] + Pyridoxamine [extracellular space] → ADP [cytosol] + H+ [cytosol] + phosphate [cytosol] + Pyridoxamine [cytosol] | several | - | - | -
Pyridoxine transport via ECF transporter | ATP [cytosol] + H2O [cytosol] + Pyridoxine [extracellular space] → ADP [cytosol] + H+ [cytosol] + phosphate [cytosol] + Pyridoxine [cytosol] | several | - | - | -
Pyridoxal transport via ECF transporter | ATP [cytosol] + H2O [cytosol] + Pyridoxal [extracellular space] → ADP [cytosol] + H+ [cytosol] + phosphate [cytosol] + Pyridoxal [cytosol] | several | - | - | -
Ubiquinone-8 uptake via ABC transporter | ATP [cytosol] + H2O [cytosol] + Ubiquinone-8 [extracellular space] → ADP [cytosol] + H+ [cytosol] + phosphate [cytosol] + Ubiquinone-8 [cytosol] | several | - | - | -
beta-glucuronidase reaction product export R406 | R406 [cytosol] → R406 [extracellular space] | several | - | - | -
R788 (Fostamatinib) transport in via proton symport | H+ [extracellular space] + R788 (Fostamatinib) [extracellular space] → H+ [cytosol] + R788 (Fostamatinib) [cytosol] | several | - | - | -
riboflavin transport in via proton symport | H+ [extracellular space] + Riboflavin [extracellular space] → H+ [cytosol] + Riboflavin [cytosol] | several | - | SOS_RS09550 | -
Postulated Transport Reaction | Riboflavin [extracellular space] ⇌ Riboflavin [cytosol] | several | - | 1157393.3.1408.peg | -
salicin transport via PEP:Pyr PTS | Phosphoenolpyruvate [cytosol] + Salicin [extracellular space] → Pyruvate [cytosol] + Salicin 6-phosphate [cytosol] | several | - | (SOS_RS19540 or SOS_RS09865 or SOS_RS14165) and unknown gene and SOS_RS05485 and (SOS_RS14165 or SOS_RS19540 or SOS_RS09865) and (SOS_RS14165 or SOS_RS09865 or SOS_RS19540) | -
D sorbitol transport via PEPPyr PTS | Phosphoenolpyruvate [cytosol] + D-glucitol [extracellular space] → Pyruvate [cytosol] + D-Sorbitol 6-phosphate [cytosol] | several | - | SOS_RS18265 and SOS_RS18260 and SOS_RS05485 and SOS_RS18255 and unknown gene | -
L-serine reversible transport via proton symport | H+ [extracellular space] + L-serine [extracellular space] ⇌ H+ [cytosol] + L-serine [cytosol] | several | - | - | -
sulfate transport in via proton symport | H+ [extracellular space] + sulfate [extracellular space] ⇌ H+ [cytosol] + sulfate [cytosol] | several | - | SOS_RS16620 or SOS_RS06460 | -
spermidine transport via ABC system | ATP [cytosol] + H2O [cytosol] + Spermidine [extracellular space] → ADP [cytosol] + H+ [cytosol] + phosphate [cytosol] + Spermidine [cytosol] | several | 3.6.3.31 | unknown genes and (SOS_RS14410 or SOS_RS07995) and unknown gene and (SOS_RS14400 or SOS_RS07990) and (SOS_RS08000 or SOS_RS14395) and (SOS_RS07985 or SOS_RS14405) | -
succinate transport via proton symport | H+ [extracellular space] + Succinate [extracellular space] ⇌ H+ [cytosol] + Succinate [cytosol] | several | - | - | -
sucrose transport via PEP:Pyr PTS | Phosphoenolpyruvate [cytosol] + Sucrose [extracellular space] → Pyruvate [cytosol] + Sucrose 6-phosphate [cytosol] | several | 2.7.1.69 | unknown gene and (SOS_RS09835 or SOS_RS04690 or SOS_RS13560) and (SOS_RS09835 or SOS_RS04690 or SOS_RS13560) and SOS_RS05485 | -
Tetrahydrofolate secretion | 5,6,7,8-Tetrahydrofolate [cytosol] → 5,6,7,8-Tetrahydrofolate [extracellular space] | several | - | - | -
thiamine transport via ABC system | ATP [cytosol] + H2O [cytosol] + Thiamin [extracellular space] → ADP [cytosol] + H+ [cytosol] + phosphate [cytosol] + Thiamin [cytosol] | several | - | 1157393.3.3002.peg | -
Thiamine Transport in via Proton Antiport | H+ [cytosol] + Thiamin [extracellular space] ⇌ H+ [extracellular space] + Thiamin [cytosol] | several | - | SOS_RS17870 | -
L-threonine reversible transport via proton symport | H+ [extracellular space] + L-threonine [extracellular space] ⇌ H+ [cytosol] + L-threonine [cytosol] | several | - | - | -
Trimethylamine N-oxide transport via proton symport, reversible | H+ [extracellular space] + Trimethylamine N-oxide [extracellular space] ⇌ H+ [cytosol] + Trimethylamine N-oxide [cytosol] | several | - | - | -
Trimethylamine transport via proton symport, reversible | H+ [extracellular space] + trimethylamine [extracellular space] ⇌ H+ [cytosol] + trimethylamine [cytosol] | several | - | - | -
trehalose transport via PEP:Pyr PTS | Phosphoenolpyruvate [cytosol] + Trehalose [extracellular space] → Pyruvate [cytosol] + alpha,alpha-Trehalose 6-phosphate [cytosol] | several | 2.7.1.69 | SOS_RS12755 and SOS_RS05485 and SOS_RS12755 and unknown gene | -
L-tryptophan reversible transport via proton symport | H+ [extracellular space] + L-tryptophan [extracellular space] ⇌ H+ [cytosol] + L-tryptophan [cytosol] | several | - | - | -
Tyramine transport in via proton symport reversible | H+ [extracellular space] + Tyramine [extracellular space] ⇌ H+ [cytosol] + Tyramine [cytosol] | several | - | - | -
L-tyrosine reversible transport via proton symport | H+ [extracellular space] + L-tyrosine [extracellular space] ⇌ H+ [cytosol] + L-tyrosine [cytosol] | several | - | 1157393.3.701.peg | -
uracil transport in via proton symport | H+ [extracellular space] + uracil [extracellular space] → H+ [cytosol] + uracil [cytosol] | several | - | SOS_RS17870 or SOS_RS10400 | -
L-valine reversible transport via proton symport | H+ [extracellular space] + L-valine [extracellular space] ⇌ H+ [cytosol] + L-valine [cytosol] | several | - | SOS_RS19320 | -
xanthine transport in via proton symport | H+ [extracellular space] + Xanthine [extracellular space] → H+ [cytosol] + Xanthine [cytosol] | several | - | 1157393.3.2297.peg | -
zinc transport via ABC system | ATP [cytosol] + H2O [cytosol] + Zinc [extracellular space] → ADP [cytosol] + H+ [cytosol] + phosphate [cytosol] + Zinc [cytosol] | several | 3.6.3.5 | SOS_RS18665 and SOS_RS18675 and SOS_RS18670 | -
Major Facilitator (Mfs) Tcdb:2.A.18.6.3 | L-glutamate [extracellular space] + Sodium [extracellular space] → L-glutamate [cytosol] + Sodium [cytosol] | several | - | SOS_RS20115 | -
Major Facilitator(MFS) TCDB:2.A.1.14.6 | Chloride [extracellular space] ⇌ Chloride [cytosol] | several | - | SOS_RS16635 | -
7-Aminoclonazepam transport, reversible, hypothetical reaction | 7-Aminoclonazepam [extracellular space] ⇌ 7-Aminoclonazepam [cytosol] | several | - | - | -
7-Amino Nitrozepam transport, reversible, hypothetical reaction | 7-Amino Nitrozepam [extracellular space] ⇌ 7-Amino Nitrozepam [cytosol] | several | - | - | -
Chloramphenicol transport, reversible, hypothetical reaction | Chloramphenicol [extracellular space] ⇌ Chloramphenicol [cytosol] | several | - | - | -
Clonazepam transport, reversible, hypothetical reaction | Clonazepam [extracellular space] ⇌ Clonazepam [cytosol] | several | - | - | -
Nitrosochloramphenicol transport, reversible, hypothetical reaction | Nitrosochloramphenicol [extracellular space] ⇌ Nitrosochloramphenicol [cytosol] | several | - | - | -
Nitrazepam transport, reversible, hypothetical reaction | Nitrazepam, Benzalin, Neozepam [extracellular space] ⇌ Nitrazepam, Benzalin, Neozepam [cytosol] | several | - | - | -
Copper transport via ABC system | ATP [cytosol] + Cu2+ [extracellular space] + H2O [cytosol] → ADP [cytosol] + Cu2+ [cytosol] + H+ [cytosol] + phosphate [cytosol] | several | 3.6.3.4 | SOS_RS05710 or SOS_RS14285 or SOS_RS19670 or SOS_RS06235 or SOS_RS08880 | -
Copper export via ATPase | ATP [cytosol] + Cu2+ [cytosol] + H2O [cytosol] → ADP [cytosol] + Cu2+ [extracellular space] + H+ [cytosol] + phosphate [cytosol] | several | 3.6.3, 3.6.3.4 | SOS_RS14285 or SOS_RS05710 or SOS_RS08880 or SOS_RS19670 or SOS_RS06235 | -
H+/K+ Gastric/Non-Gastric P-ATPase And ABC ATPase | ATP [cytosol] + H2O [cytosol] + potassium [extracellular space] → ADP [cytosol] + H+ [extracellular space] + potassium [cytosol] + phosphate [cytosol] | several | 3.6.3.10, 3.6.3.12 | SOS_RS04785 or SOS_RS04780 or SOS_RS04790 | -
potassium transport via uniport reversible (facilitated diffusion) | potassium [extracellular space] ⇌ potassium [cytosol] | several | - | - | -
potassium proton antiporter irreversible | H+ [extracellular space] + potassium [cytosol] → H+ [cytosol] + potassium [extracellular space] | several | - | SOS_RS19655 or SOS_RS15660 | -
ammonium transport out via K+ antiport | potassium [cytosol] + Ammonium [extracellular space] → potassium [extracellular space] + Ammonium [cytosol] | several | - | SOS_RS04680 | -
magnesium transport via ABC system | ATP [cytosol] + H2O [cytosol] + magnesium [extracellular space] → ADP [cytosol] + H+ [cytosol] + magnesium [cytosol] + phosphate [cytosol] | several | 3.6.3.2 | - | -
magnesium transport in/out via permease (no H+) | magnesium [cytosol] ⇌ magnesium [extracellular space] | several | - | SOS_RS06775 | -
D-ribose transport out via ABC system | ATP [cytosol] + H2O [cytosol] + D-ribose [cytosol] → ADP [cytosol] + H+ [cytosol] + phosphate [cytosol] + D-ribose [extracellular space] | several | - | unknown genes and SOS_RS16415 and unknown gene | -
D-ribose transport via ABC system | ATP [cytosol] + H2O [cytosol] + D-ribose [extracellular space] → ADP [cytosol] + H+ [cytosol] + phosphate [cytosol] + D-ribose [cytosol] | several | 3.6.3.17 | unknown genes and SOS_RS16415) or SOS_RS16410 | -

Subsystem: Transport, extracellular